Cardiolipin Biosynthesis CL(14:0(3-OH)/14:0/14:0(3-OH)/14:0) (SMP0690525)

Organism: Bacillus subtilis
Category: Metabolite Pathway / Metabolic
Propagated by homology from SMP0631227

Summary
Phospholipids are membrane components in E. coli. The major phospholipids of E. coli are phosphatidylethanolamine, phosphatidylglycerol, and cardiolipin. All phospholipids contain sn-glycerol-3-phosphate esterified with fatty acids at the sn-1 and sn-2 positions. The reaction starts from a glycerone phosphate (dihydroxyacetone phosphate) produced in glycolysis. The glycerone phosphate is transformed into an sn-glycerol 3-phosphate (glycerol 3 phosphate) by NADPH-driven glycerol-3-phosphate dehydrogenase. sn-Glycerol 3-phosphate is transformed to a 1-acyl-sn-glycerol 3-phosphate (lysophosphatidic acid). This can be achieved by an sn-glycerol-3-phosphate acyltransferase that interacts either with a long-chain acyl-CoA or with an acyl-[acp]. The 1-acyl-sn-glycerol 3-phosphate is transformed into a 1,2-diacyl-sn-glycerol 3-phosphate (phosphatidic acid) through a 1-acylglycerol-3-phosphate O-acyltransferase. This compound is then converted into a CPD-diacylglycerol through a CTP phosphatidate cytididyltransferase. CPD-diacylglycerol can be transformed either into an L-1-phosphatidylserine or an L-1-phosphatidylglycerol-phosphate through a phosphatidylserine synthase or a phosphatidylglycerophosphate synthase, respectively. The L-1-phosphatidylserine transforms into L-1-phosphatidylethanolamine through a phosphatidylserine decarboxylase. On the other hand, L-1-phosphatidylglycerol-phosphate gets transformed into an L-1-phosphatidyl-glycerol through a phosphatidylglycerophosphatase. These 2 products combine to produce a cardiolipin and an ethanolamine. The L-1 phosphatidyl-glycerol can also interact with cardiolipin synthase resulting in a glycerol and a cardiolipin.